Gut microbiome atlas model msp_0154: Nicotinate and nicotinamide metabolism
Organism: Fusicatenibacter saccharivorans (metagenomic species pangenome msp_0154)
17 reactions.
The model file names no subsystems; reactions are grouped by the subsystem or pathway that their identifiers have in BiGG, VMH, KEGG or MetaCyc, so a group may be only a fragment of its pathway.

- H2O + NAD → AMP + Nicotinamide ribonucleotide in the cytosol. NAD+ phosphohydrolase (EC 3.6.1.22, 3.6.1.9), no gene assigned.
- ATP + Nicotinamide ribonucleotide ⇌ NAD + PPi in the cytosol. ATP:nicotinamide-nucleotide adenylyltransferase (EC 2.7.7.1, 2.7.7.18), no gene assigned.
- H2O + Nicotinamide ribonucleotide → NH3 + Nicotinate ribonucleotide in the cytosol. Nicotinamide-D-ribonucleotide amidohydrolase (EC 3.5.1.42), no gene assigned.
- PPi + Nicotinate ribonucleotide ⇌ H+ + PRPP + Niacin in the cytosol. Nicotinate D-ribonucleotide:pyrophosphate phosphoribosyltransferase (EC 2.4.2.11), no gene assigned.
- CO2 + PPi + Nicotinate ribonucleotide ⇌ 2 H+ + PRPP + Quinolinate in the cytosol. Nicotinate-nucleotide:pyrophosphate phosphoribosyltransferase (EC 2.4.2.19), no gene assigned.
- Phosphate + Nicotinate D-ribonucleoside ⇌ Niacin + Ribose 1-phosphate in the cytosol. Nicotinate D-ribonucleoside:orthophosphate ribosyltransferase (EC 2.4.2.1), no gene assigned.
- Phosphate + N-Ribosylnicotinamide ⇌ Nicotinamide + Ribose 1-phosphate in the cytosol. N-Ribosylnicotinamide:orthophosphate ribosyltransferase (EC 2.4.2.1), no gene assigned.
- H2O + Nicotinamide → NH3 + Niacin in the cytosol. Nicotinamide amidohydrolase (EC 3.5.1.19), no gene assigned.
- ATP + Nicotinate ribonucleotide ⇌ PPi + Deamido-NAD in the cytosol. ATP:nicotinamide-nucleotide adenylyltransferase (EC 2.7.7.1, 2.7.7.18), no gene assigned.
- H2O + ATP + L-Glutamine + Deamido-NAD → NAD + PPi + AMP + L-Glutamate in the cytosol. Deamido-NAD+:L-glutamine amido-ligase (AMP-forming) (EC 6.3.5.1), no gene assigned.
- H2O + Deamido-NAD → AMP + Nicotinate ribonucleotide in the cytosol. Deamino-NAD+ nucleotidohydrolase (EC 3.6.1.9, 3.6.1.22), no gene assigned.
- H2O + Nicotinate ribonucleotide → Phosphate + H+ + Nicotinate D-ribonucleoside in the cytosol. Nicotinate D-ribonucleotide phosphohydrolase (EC 3.1.3.5), no gene assigned.
- H2O + Nicotinamide ribonucleotide → Phosphate + H+ + N-Ribosylnicotinamide in the cytosol. Nicotinamide ribonucleotide phosphohydrolase (EC 3.1.3.5), no gene assigned.
- H2O + N-Ribosylnicotinamide → H+ + D-Ribose + Nicotinamide in the cytosol. N-Ribosylnicotinamide ribohydrolase (EC 3.2.2.1), no gene assigned.
- ATP + NAD → NADP + ADP in the cytosol. ATP:NAD+ 2'-phosphotransferase (EC 2.7.1.23), no gene assigned.
- O2 + L-Aspartate → H2O2 + H+ + Iminoaspartate in the cytosol. L-aspartate oxidase (EC 1.4.3.16), no gene assigned.
- Glycerone-phosphate + Iminoaspartate → 2 H2O + Phosphate + H+ + Quinolinate in the cytosol. quinolinate synthase (EC 2.5.1.72), no gene assigned.